Lipopolysaccharide biosynthesis in Latilactobacillus curvatus
Subsystem of Latilactobacillus_curvatus_ELA204023__testmultiplegenomes.RAST.fbamodel (TheMEMOLab/SalmonMicrobialGenomeAtlas_SMGA), a genome-scale metabolic model of Latilactobacillus curvatus. It holds 16 reactions and 1 gene.
The model file names no subsystems; reactions are grouped by the subsystem or pathway that their identifiers have in BiGG, VMH, KEGG or MetaCyc, so a group may be only a fragment of its pathway.

1. 3 Hydroxytetradecanoly acyl carrier protein UDP N acetyl glucosamine 3 O 3 hydroxytetradecanoyltransferase (rxn06729_c0), EC 2.3.1.129
   UDP-N-acetylglucosamine + H+ + HMA => UDP-3-O-(beta-hydroxymyristoyl)-N-acetylglucosamine + ACP  (cytosol_0)
   Genes: Latilactobacillus_curvatus_ELA204023__testmultiplegenomes.RAST.CDS.1508

2. UDP 3 O 3R 3 hydroxymyristoyl N acetylglucosamine amidohydrolase (rxn03146_c0), EC 3.5.1.108
   H2O + UDP-3-O-(beta-hydroxymyristoyl)-N-acetylglucosamine => UDP-3-O-(beta-hydroxymyristoyl)-D-glucosamine + Acetate  (cytosol_0)
   Genes: unknown gene

3. 3R 3 hydroxymyristoyl acyl carrier protein UDP 3 O 3R 3 hydroxymyristoyl alpha D glucosamine N acetyltransferase (rxn06723_c0), EC 2.3.1.191
   HMA + UDP-3-O-(beta-hydroxymyristoyl)-D-glucosamine => UDP-2,3-bis(3-hydroxytetradecanoyl)glucosamine + ACP  (cytosol_0)
   Genes: unknown gene

4. UDP 2 3 bis3 hydroxytetradecanoylglucosamine 2 3 bis 3 hydroxytetradecanoyl alpha D glucosaminyl 1 phosphate 2 3 bis3 hydroxytetradecanoyl glucosaminyltransferase (rxn03159_c0), EC 2.4.1.182
   UDP-2,3-bis(3-hydroxytetradecanoyl)glucosamine + Lipid X => Lipid A disaccharide + UDP  (cytosol_0)
   Genes: unknown gene

5. ATP 2 3 2 3 tetrakis3 hydroxytetradecanoyl D glucosaminyl beta D 1 6 glucosaminyl alpha phosphate 4 O phosphotransferase (rxn03181_c0), EC 2.7.1.130
   ATP + Lipid A disaccharide => Lipid IV(A) + H+ + ADP  (cytosol_0)
   Genes: unknown gene

6. CMP 3 deoxy D manno oct 2 ulosonate lipid IVA 3 deoxy D manno oct 2 ulosonate transferase (rxn03182_c0), EC 2.4.99.12
   Lipid IV(A) + CMP-KDO => CMP + KDO-lipid IV(A) + H+  (cytosol_0)
   Genes: unknown gene

7. CMP 3 deoxy D manno oct 2 ulosonate KDO lipid IVA 3 deoxy D manno oct 2 ulosonate transferase (rxn03439_c0), EC 2.4.99.13
   CMP-KDO + KDO-lipid IV(A) => H+ + CMP + kdo2-lipid iva  (cytosol_0)
   Genes: unknown gene

8. Endotoxin Synthesis (lauroyl transferase) (rxn06865_c0), EC 2.3.1.-, 2.3.1.241
   kdo2-lipid iva + Dodecanoyl-ACP => ACP + Lauroyl-KDO2-lipid IV(A)  (cytosol_0)
   Genes: unknown gene

9. Endotoxin Synthesis (myristoyl transferase) (rxn06848_c0), EC 2.3.1.-
   Lauroyl-KDO2-lipid IV(A) + Myristoyl-ACP => ACP + kdo2-lipid a  (cytosol_0)
   Genes: unknown gene

10. UDP 2 3 bis3R 3 hydroxymyristoyl alpha D glucosamine 2 3 bis3R 3 hydroxymyristoyl beta D glucosaminyl 1 phosphate phosphohydrolase (rxn03130_c0), EC 3.6.1.54
   UDP-2,3-bis(3-hydroxytetradecanoyl)glucosamine + H2O => UMP + 2 H+ + Lipid X  (cytosol_0)
   Genes: unknown gene

11. CTP:3-deoxy-D-manno-octulosonate cytidylyltransferase (rxn02405_c0), EC 2.7.7.38
   CTP + KDO => CMP-KDO + H+ + PPi  (cytosol_0)
   Genes: unknown gene

12. D glycero beta D manno heptose 7 phosphate aldose ketose isomerase (rxn03917_c0), EC 5.3.1.28
   Sedoheptulose7-phosphate => D-Glycero-D-manno-heptose7-phosphate  (cytosol_0)
   Genes: unknown gene

13. ATP D glycero beta D manno heptose 7 phosphate 1 phosphotransferase (rxn03918_c0), EC 2.7.1.167
   D-Glycero-D-manno-heptose7-phosphate + ATP => D-Glycero-D-manno-heptose1-7-bisphosphate + H+ + ADP  (cytosol_0)
   Genes: unknown gene

14. D glycero beta D manno heptose 1 7 bisphosphate 7 phosphohydrolase (rxn03919_c0), EC 3.1.3.82
   D-Glycero-D-manno-heptose1-7-bisphosphate + H2O => D-Glycero-D-manno-heptose1-phosphate + Phosphate  (cytosol_0)
   Genes: unknown gene

15. ATP D glycero beta D manno heptose 1 phosphate adenylyltransferase (rxn03916_c0), EC 2.7.7.70
   ATP + D-Glycero-D-manno-heptose1-phosphate => ADP-D-glycero-D-manno-heptose + PPi  (cytosol_0)
   Genes: unknown gene

16. ADP-D-glycero-D-manno-heptose 6-epimerase (rxn03511_c0), EC 5.1.3.20
   ADP-D-glycero-D-manno-heptose => ADP-L-glycero-D-manno-heptose  (cytosol_0)
   Genes: unknown gene